# Steroid degradation - Mycobacterium tuberculosis CAS/NITR204
KEGG pathway mtuc00984
Organism: Mycobacterium tuberculosis CAS/NITR204 (Prokaryotes > Bacteria > Actinomycetota > Mycobacterium)
Genes are placed on KEGG's reference pathway by orthology. The organism may not use every step.
Class: Metabolism > Xenobiotics biodegradation and metabolism

[Reactions]
  Cholesterol => Cholest-4-en-3-one. Cholesterol + Oxygen <=> Cholest-4-en-3-one + Hydrogen peroxide (R01459, EC 1.1.3.6). Catalysed by cholesterol oxidase: J113_23855.
  Cholest-4-en-3-one => Delta4-Dafachronic acid. Cholest-4-en-3-one + 6 Reduced ferredoxin + 6 H+ + 3 Oxygen <=> Delta4-Dafachronic acid + 6 Oxidized ferredoxin + 4 H2O (R11357, EC 1.14.15.29). Catalysed by cholest-4-en-3-one 26-monooxygenase: J113_24790.
  Androstenedione => Androsta-1,4-diene-3,17-dione. Androstenedione + Acceptor <=> Androsta-1,4-diene-3,17-dione + Reduced acceptor (R09884, EC 1.3.99.4). Catalysed by 3-oxosteroid 1-dehydrogenase: J113_24750.
  Androsta-1,4-diene-3,17-dione => 9alpha-Hydroxyandrosta-1,4-diene-3,17-dione. Androsta-1,4-diene-3,17-dione + 2 Reduced ferredoxin + 2 H+ + Oxygen <=> 9alpha-Hydroxyandrosta-1,4-diene-3,17-dione + 2 Oxidized ferredoxin + H2O (R09860, EC 1.14.15.30). Catalysed by 3-ketosteroid 9alpha-monooxygenase subunit A: J113_24655.
  3-Hydroxy-9,10-secoandrosta-1,3,5(10)-triene-9,17-dione => 3,4-Dihydroxy-9,10-secoandrosta-1,3,5(10)-triene-9,17-dione. 3-Hydroxy-9,10-secoandrosta-1,3,5(10)-triene-9,17-dione + Reduced FMN + Oxygen <=> 3,4-Dihydroxy-9,10-secoandrosta-1,3,5(10)-triene-9,17-dione + FMN + H2O (R09819, EC 1.14.14.12). Catalysed by 3-hydroxy-9,10-secoandrosta-1,3,5(10)-triene-9,17-dione monooxygenase: J113_25000; 3-hydroxy-9,10-secoandrosta-1,3,5(10)-triene-9,17-dione monooxygenase reductase component: J113_24985.
  3,4-Dihydroxy-9,10-secoandrosta-1,3,5(10)-triene-9,17-dione => 3-Hydroxy-5,9,17-trioxo-4,5:9,10-disecoandrosta-1(10),2-dien-4-oate. 3,4-Dihydroxy-9,10-secoandrosta-1,3,5(10)-triene-9,17-dione + Oxygen <=> 3-Hydroxy-5,9,17-trioxo-4,5:9,10-disecoandrosta-1(10),2-dien-4-oate (R04597, EC 1.13.11.25). Catalysed by 3,4-dihydroxy-9,10-secoandrosta-1,3,5(10)-triene-9,17-dione 4,5-dioxygenase: J113_24990.
  3-Hydroxy-5,9,17-trioxo-4,5:9,10-disecoandrosta-1(10),2-dien-4-oate => 3-[(3aS,4S,7aS)-7a-Methyl-1,5-dioxo-octahydro-1H-inden-4-yl]propanoate. 3-Hydroxy-5,9,17-trioxo-4,5:9,10-disecoandrosta-1(10),2-dien-4-oate + H2O <=> 3-[(3aS,4S,7aS)-7a-Methyl-1,5-dioxo-octahydro-1H-inden-4-yl]propanoate + (2Z,4Z)-2-Hydroxyhexa-2,4-dienoate (R09883, EC 3.7.1.17). Catalysed by 4,5:9,10-diseco-3-hydroxy-5,9,17-trioxoandrosta-1(10),2-diene-4-oate hydrolase: J113_24995.
  3-[(3aS,4S,5R,7aS)-5-Hydroxy-7a-methyl-1-oxooctahydro-1H-inden-4-yl]propanoyl-CoA => (2E)-3-[(3aS,4S,5R,7aS)-5-Hydroxy-7a-methyl-1-oxooctahydro-1H-inden-4-yl]prop-2-enoyl-CoA. 3-[(3aS,4S,5R,7aS)-5-Hydroxy-7a-methyl-1-oxooctahydro-1H-inden-4-yl]propanoyl-CoA + Acceptor <=> (2E)-3-[(3aS,4S,5R,7aS)-5-Hydroxy-7a-methyl-1-oxooctahydro-1H-inden-4-yl]prop-2-enoyl-CoA + Reduced acceptor (R13476, EC 1.3.99.-). Catalysed by 5OH-HIP-CoA dehydrogenase: J113_24960.
  (2E)-3-[(3aS,4S,5R,7aS)-5-Hydroxy-7a-methyl-1-oxooctahydro-1H-inden-4-yl]prop-2-enoyl-CoA => 3-[(3aS,4S,5R,7aS)-5-Hydroxy-7a-methyl-1-oxooctahydro-1H-inden-4-yl]-3-hydroxypropanoyl-CoA. (2E)-3-[(3aS,4S,5R,7aS)-5-Hydroxy-7a-methyl-1-oxooctahydro-1H-inden-4-yl]prop-2-enoyl-CoA + H2O <=> 3-[(3aS,4S,5R,7aS)-5-Hydroxy-7a-methyl-1-oxooctahydro-1H-inden-4-yl]-3-hydroxypropanoyl-CoA (R13477, EC 4.2.1.-). Catalysed by enoyl-CoA hydratase: J113_00925.
  3-[(3aS,4S,5R,7aS)-5-Hydroxy-7a-methyl-1-oxooctahydro-1H-inden-4-yl]-3-oxopropanoyl-CoA => Acetyl-CoA + (3aS,4S,5R,7aS)-5-Hydroxy-7a-methyl-1-oxooctahydro-1H-indene-4-carboxyl-CoA. 3-[(3aS,4S,5R,7aS)-5-Hydroxy-7a-methyl-1-oxooctahydro-1H-inden-4-yl]-3-oxopropanoyl-CoA + CoA <=> (3aS,4S,5R,7aS)-5-Hydroxy-7a-methyl-1-oxooctahydro-1H-indene-4-carboxyl-CoA + Acetyl-CoA (R13479, EC 2.3.1.16). Catalysed by acetyl-CoA acyltransferase: J113_19350, J113_24875.
  (3R)-2-(2-carboxyethyl)-3-methyl-6-oxocyclohex-1-ene-1-carboxyl-CoA => 9-Carboxy-6-methyl-3,7-dioxononanoyl-CoA. (3R)-2-(2-carboxyethyl)-3-methyl-6-oxocyclohex-1-ene-1-carboxyl-CoA + H2O <=> 9-Carboxy-6-methyl-3,7-dioxononanoyl-CoA (R13482, EC 4.1.-.-). Catalysed by COCHEA-CoA hydrolase alpha subunit: J113_24835; COCHEA-CoA hydrolase beta subunit: J113_24840.
  9-Carboxy-6-methyl-3,7-dioxononanoyl-CoA => Acetyl-CoA + 7-Carboxy-4-methyl-5-oxoheptanoyl-CoA. 9-Carboxy-6-methyl-3,7-dioxononanoyl-CoA + CoA <=> 7-Carboxy-4-methyl-5-oxoheptanoyl-CoA + Acetyl-CoA (R13483, EC 2.3.1.16). Catalysed by acetyl-CoA acyltransferase: J113_19350, J113_24875.
  (2E)-7-Carboxy-4-methyl-5-oxohept-2-enoyl-CoA => 7-Carboxy-3-hydroxy-4-methyl-5-oxoheptanoyl-CoA. (2E)-7-Carboxy-4-methyl-5-oxohept-2-enoyl-CoA + H2O <=> 7-Carboxy-3-hydroxy-4-methyl-5-oxoheptanoyl-CoA (R13485, EC 4.2.1.-). Catalysed by enoyl-CoA hydratase: J113_13370.
  Delta4-Dafachronic acid => (25S)-3-Oxocholest-4-en-26-oyl-CoA. ATP + Delta4-Dafachronic acid + CoA <=> AMP + Diphosphate + (25S)-3-Oxocholest-4-en-26-oyl-CoA (R10770, EC 6.2.1.42). Catalysed by 3-oxocholest-4-en-26-oate---CoA ligase: J113_24580.
  (25S)-3-Oxocholest-4-en-26-oyl-CoA => 3-Oxocholest-4,24-dien-26-oyl-CoA. (25S)-3-Oxocholest-4-en-26-oyl-CoA + Acceptor <=> 3-Oxocholest-4,24-dien-26-oyl-CoA + Reduced acceptor (R13463, EC 1.3.99.-). Catalysed by 3-oxocholest-4-en-26-oyl-CoA dehydrogenase alpha subunit: J113_24455.
  Cholest-4-en-3-one => (25R)-3-Oxocholest-4-en-26-oate. Cholest-4-en-3-one + 6 Reduced [2Fe-2S] ferredoxin + 3 Oxygen <=> (25R)-3-Oxocholest-4-en-26-oate + 6 Oxidized [2Fe-2S] ferredoxin + 4 H2O (R11361, EC 1.14.15.28). Catalysed by cholest-4-en-3-one 26-monooxygenase: J113_24605.
  (25R)-3-Oxocholest-4-en-26-oate => (25R)-3-Oxocholest-4-en-26-oyl-CoA. (25R)-3-Oxocholest-4-en-26-oate + ATP + CoA <=> (25R)-3-Oxocholest-4-en-26-oyl-CoA + AMP + Diphosphate (R13461, EC 6.2.1.42). Catalysed by 3-oxocholest-4-en-26-oate---CoA ligase: J113_24580.
  (25R)-3-Oxocholest-4-en-26-oyl-CoA <=> (25S)-3-Oxocholest-4-en-26-oyl-CoA (R13462, EC 5.1.99.4). Catalysed by alpha-methylacyl-CoA racemase: J113_05975, J113_08010.
  Cholesterol => Cholest-4-en-3-one. Cholesterol + NAD+ <=> Cholest-4-en-3-one + NADH + H+ (R09920, EC 1.1.1.145, 5.3.3.1). Catalysed by 3beta-hydroxy-Delta5-steroid dehydrogenase / steroid Delta-isomerase: J113_07785.
  5-Androstene-3,17-dione <=> Androstenedione (R09955, EC 5.3.3.1). Catalysed by steroid Delta-isomerase: J113_05370.
  3,24-Dioxocholest-4-en-26-oyl-CoA => Propanoyl-CoA + 3-Oxochol-4-en-24-oyl-CoA. 3,24-Dioxocholest-4-en-26-oyl-CoA + CoA <=> 3-Oxochol-4-en-24-oyl-CoA + Propanoyl-CoA (R13467, EC 2.3.1.16). Catalysed by acetyl-CoA acyltransferase: J113_19350, J113_24875.
  3-Oxochol-4,22-dien-24-oyl-CoA => (22S)-Hydroxy-3-oxochol-4-en-24-oyl-CoA. 3-Oxochol-4,22-dien-24-oyl-CoA + H2O <=> (22S)-Hydroxy-3-oxochol-4-en-24-oyl-CoA (R13469). Catalysed by 3-oxochol-4,22-dien-24-oyl-CoA hydratase (S-form): J113_24755.
  3,22-Dioxochol-4-en-24-oyl-CoA => Acetyl-CoA + 3-Oxopregnene-20-carboxyl-CoA. 3,22-Dioxochol-4-en-24-oyl-CoA + CoA <=> 3-Oxopregnene-20-carboxyl-CoA + Acetyl-CoA (R13471, EC 2.3.1.16). Catalysed by acetyl-CoA acyltransferase: J113_19350, J113_24875.
  3-Oxopregnene-20-carboxyl-CoA => 3-Oxo-4,17-pregnadiene-20-carboxyl-CoA. 3-Oxopregnene-20-carboxyl-CoA + Acceptor <=> 3-Oxo-4,17-pregnadiene-20-carboxyl-CoA + Reduced acceptor (R13472). Catalysed by 3-oxo-4-pregnene-20-carboxyl-CoA dehydrogenase alpha subunit: J113_24785; 3-oxo-4-pregnene-20-carboxyl-CoA dehydrogenase beta subunit: J113_24780.
  3-Oxo-4,17-pregnadiene-20-carboxyl-CoA => 17-Hydroxy-3-oxo-4-pregnene-20-carboxyl-CoA. 3-Oxo-4,17-pregnadiene-20-carboxyl-CoA + H2O <=> 17-Hydroxy-3-oxo-4-pregnene-20-carboxyl-CoA (R13473, EC 4.2.1.-). Catalysed by 3-oxo-4,17-pregnadiene-20-carboxyl-CoA hydratase alpha subunit: J113_24775; 3-oxo-4,17-pregnadiene-20-carboxyl-CoA hydratase beta subunit: J113_24770.
  17-Hydroxy-3-oxo-4-pregnene-20-carboxyl-CoA => Propanoyl-CoA + Androstenedione. 17-Hydroxy-3-oxo-4-pregnene-20-carboxyl-CoA <=> Androstenedione + Propanoyl-CoA (R13474, EC 4.1.3.-). Catalysed by 17-hydroxy-3-oxo-4-pregnene-20-carboxyl-CoA lyase: J113_24765.
